D-Alanine metabolism in Prevotella stercorea (metagenomic species pangenome msp_0275)
Subsystem of Gut microbiome atlas model msp_0275, a genome-scale metabolic model of Prevotella stercorea (metagenomic species pangenome msp_0275). It holds 4 reactions.
The model file names no subsystems; reactions are grouped by the subsystem or pathway that their identifiers have in BiGG, VMH, KEGG or MetaCyc, so a group may be only a fragment of its pathway.

- L-Alanine <-> D-Alanine in the cytosol. L-Alanine racemase (EC 5.1.1.1), no gene assigned.
- 2-Oxoglutarate + D-Alanine <-> Pyruvate + D-Glutamate in the cytosol. D-Alanine:2-oxoglutarate aminotransferase (EC 2.6.1.21), no gene assigned.
- ATP + 2 D-Alanine -> ADP + Phosphate + H+ + Ala-Ala in the cytosol. D-AlanineD-Alanine ligase (ADP-forming) (EC 6.3.2.4), no gene assigned.
- ATP + D-Alanine + (Ribitol phosphate)n <-> PPi + AMP + O-D-Alanyl-poly(ribitol phosphate) in the cytosol. D-Alanine:poly(ribitol phosphate) ligase (AMP-forming) (EC 6.1.1.13), no gene assigned.